Mycoplasma genitalium G-37 SEED model (ModelSEED/ProjectNotebooks): Amino sugar and nucleotide sugar metabolism
Organism: Mycoplasmoides genitalium
4 reactions and 1 gene.
The model file names no subsystems; reactions are grouped by the subsystem or pathway that their identifiers have in BiGG, VMH, KEGG or MetaCyc, so a group may be only a fragment of its pathway.

1. Acetyl-CoA:D-glucosamine-1-phosphate N-acetyltransferase, EC 2.3.1.157
   Acetyl-CoA + D-Glucosamine1-phosphate => CoA + H+ + N-Acetyl-D-glucosamine1-phosphate  (cytosol)
   Genes: unknown gene

2. UTP:N-acetyl-alpha-D-glucosamine-1-phosphate uridylyltransferase, EC 2.7.7.23
   UTP + N-Acetyl-D-glucosamine1-phosphate => PPi + UDP-N-acetylglucosamine  (cytosol)
   Genes: unknown gene

3. UDP-N-acetyl-D-glucosamine 4-epimerase, EC 5.1.3.7
   UDP-N-acetylglucosamine => UDP-N-acetyl-D-galactosamine  (cytosol)
   Genes: peg.120

4. D-Glucosamine 1-phosphate 1,6-phosphomutase, EC 5.4.2.10
   D-Glucosamine1-phosphate <=> D-Glucosamine phosphate  (cytosol)
   Genes: unknown gene